Pathway: Cationic antimicrobial peptide (CAMP) resistance - Klebsiella pneumoniae CG43
KEGG pathway kpi01503
Organism: Klebsiella pneumoniae CG43 (Prokaryotes > Bacteria > Enterobacteria > Klebsiella)
Derived from the reference map by orthology, which does not show that the pathway is active here.
Class: Human Diseases > Drug resistance: antimicrobial

Cationic antimicrobial peptides (CAMPs) play an important role in host defense against microbial infection and are key components of the innate immune response. These are found among all classes of life ranging from prokaryotes to humans. In addition to the natural peptides, thousands of synthetic variants have been produced. CAMPs weaken the integrity of the bacterial inner and outer membranes and subsequently kill bacterial cells. On the other hand, bacteria have developed a number of mechanisms against CAMPs. These resistance mechanisms include decreased affinity to CAMPs by substitution of anionic cell surface constituents with cationic molecules; biosynthesis and crosslinking of cell envelope components; external trapping mechanisms that bind or neutralize the CAMPs by direct secretion of proteins, or the release of CAMPs binding molecules from the host cell surface; membrane efflux pumps; and production of peptidases.

## Interactions and regulation (reference wiring, genes placed by orthology)
  C18G peptide activates D364_05890 [phoQ].
  D364_05890 [phoQ] activates D364_05895 [phoP].
  D364_05895 [phoP] induces expression of pagP, D364_19680 [arnB], D364_19675 [arnC], D364_19670 [arnA], D364_19665 [arnD], D364_19660 [arnT], D364_19655 [arnE], D364_19650 [arnF] and D364_12435 [pmrD].
  D364_12435 [pmrD] activates D364_04225 [basR].
  D364_04225 [basR] induces expression of D364_19680 [arnB], D364_19675 [arnC], D364_19670 [arnA], D364_19665 [arnD], D364_19660 [arnT], D364_19655 [arnE], D364_19650 [arnF] and D364_04230 [eptA].
  D364_04220 [basS] activates D364_04225 [basR].
  D364_06710 [sapA] binds D364_06705 [sapB].
  dppD binds D364_06705 [sapB].
  dppF binds D364_06700 [sapC].
  D364_00995 [cutF] activates cpxA.
  cpxA activates D364_21505 [cpxR].
  D364_21505 [cpxR] induces expression of amiC/D364_14155 [amiABC]/D364_23225 [amiABC], D364_04460 [ldtA_B_C_E] group (D364_04460 [ldtA_B_C_E], D364_05765 [ldtA_B_C_E], D364_10940 [ldtA_B_C_E], D364_12390 [ldtA_B_C_E]), D364_00845 [degP], D364_05450 [dsbA]/D364_21275 [dsbA], D364_19185 [PPIA] and D364_08275 [marA].
  D364_08275 [marA] induces expression of D364_02270 [acrA]/D364_02940 [acrA]/D364_20645 [acrA], D364_02265 [acrB]/D364_02945 [acrB]/D364_20650 [acrB] and tolC.
  D364_02270 [acrA]/D364_02940 [acrA]/D364_20645 [acrA] binds D364_02265 [acrB]/D364_02945 [acrB]/D364_20650 [acrB].
  The complex of D364_02270 [acrA]/D364_02940 [acrA]/D364_20645 [acrA] + D364_02265 [acrB]/D364_02945 [acrB]/D364_20650 [acrB] binds tolC.
  D364_00935 [lpxA] activates KDO2-lipid A.

## Genes
  D364_05890: sensor protein PhoQ [K07637; EC 2.7.13.3]
  D364_05895: PhoP family transcriptional regulator [K07660]
  D364_19960: phosphoethanolamine transferase [K12975; EC 2.7.8.42]
  pagP (D364_03440): phospholipid:lipid A palmitoyltransferase [K12973; EC 2.3.1.251]
  D364_19680: UDP-4-amino-4-deoxy-L-arabinose-oxoglutarate aminotransferase [K07806; EC 2.6.1.87]
  D364_19675: UDP phosphate 4-deoxy-4-formamido-L-arabinose transferase [K10012; EC 2.4.2.53]
  D364_19670: bifunctional UDP-glucuronic acid decarboxylase/UDP-4-amino-4-deoxy-L-arabinose formyltransferase [K10011; EC 2.1.2.13, 1.1.1.305]
  D364_19665: 4-deoxy-4-formamido-L-arabinose-phospho-UDP deformylase [K13014; EC 3.5.1.-]
  D364_19660: UDP phosphate-alpha-4-amino-4-deoxy-L-arabinose arabinosyl transferase [K07264; EC 2.4.2.43]
  D364_19655: 4-amino-4-deoxy-L-arabinose-phospho-UDP flippase subunit E [K12962]
  D364_19650: 4-amino-4-deoxy-L-arabinose-phospho-UDP flippase subunit F [K12963]
  D364_12435: histidine kinase [K19238]
  D364_04220: sensor protein BasS/PmrB [K07643; EC 2.7.13.3]
  D364_04225: transcriptional regulator [K07771]
  D364_04230: metal dependent hydrolase [K03760; EC 2.7.8.43]
  D364_06710: peptide ABC transporter permease [K19226]
  D364_06705: peptide ABC transporter permease [K19227]
  D364_06700: peptide ABC transporter permease [K19228]
  dppD (D364_06695): peptide ABC transporter ATP-binding protein [K19229]
  dppF (D364_06690): peptide ABC transporter ATP-binding protein [K19230]
  D364_00995: lipoprotein involved with copper homeostasis and adhesion [K06079]
  cpxA (D364_21500): histidine kinase [K07640; EC 2.7.13.3]
  D364_21505: transcriptional regulator [K07662]
  D364_14155: N-acetylmuramoyl-L-alanine amidase [K01448; EC 3.5.1.28]
  amiC (D364_16370): N-acetylmuramoyl-L-alanine amidase [K01448; EC 3.5.1.28]
  D364_23225: N-acetylmuramoyl-L-alanine amidase [K01448; EC 3.5.1.28]
  D364_04460: L,D-transpeptidase [K19236]
  D364_05765: peptigoglycan-binding protein LysM [K19236]
  D364_10940: murein L,D-transpeptidase [K19236]
  D364_12390: L,D-transpeptidase [K19236]
  D364_00845: serine endoprotease [K04771; EC 3.4.21.107]
  D364_05450: thiol-disulfide isomerase [K03673; EC 1.8.4.15]
  D364_21275: thiol-disulfide isomerase [K03673; EC 1.8.4.15]
  D364_19185: peptidyl-prolyl cis-trans isomerase [K03767; EC 5.2.1.8]
  D364_08275: transcriptional regulator [K13632]
  D364_02270: multidrug transporter [K03585]
  D364_02940: RND transporter MFP subunit [K03585]
  D364_20645: acriflavine resistance protein E [K03585]
  D364_02265: multidrug transporter [K18138]
  D364_02945: multidrug RND transporter [K18138]
  D364_20650: multidrug transporter [K18138]
  tolC (D364_17760): outer membrane channel protein [K12340]
  D364_00935: UDP-N-acetylglucosamine acyltransferase [K00677; EC 2.3.1.129]
